One subsystem of GCF_003149285.1 (pascalaldo/bigg_models_data), a genome-scale metabolic model of an organism or community that the file does not name: 9 reactions and 15 genes.
The model file names no subsystems; reactions are grouped by the subsystem or pathway that their identifiers have in BiGG, VMH, KEGG or MetaCyc, so a group may be only a fragment of its pathway.

1. D-serine dehydrogenase
   NADP+ + D-Serine ⇌ 2-Aminomalonate semialdehyde + H+ + NADPH  (cytosol)
   Genes: CLOINNGCF_003149285_22035

2. L-serine dehydrogenase, EC 1.1.1.276
   NADP+ + L-Serine ⇌ 2-Aminomalonate semialdehyde + H+ + NADPH  (cytosol)
   Genes: CLOINNGCF_003149285_22035

3. Glycerate kinase, EC 2.7.1.165, 2.7.1.31
   ATP + (R)-Glycerate → D-Glycerate 2-phosphate + ADP + H+  (cytosol)
   Genes: CLOINNGCF_003149285_08000

4. Homoserine dehydrogenase  NADH   irreversible, EC 1.1.1.3
   L-Aspartate 4-semialdehyde + H+ + NADH → L-Homoserine + NAD+  (cytosol)
   Genes: CLOINNGCF_003149285_00065

5. Phosphoglycerate dehydrogenase, EC 1.1.1.95
   3-Phospho-D-glycerate + NAD+ → 3-Phosphohydroxypyruvate + H+ + NADH  (cytosol)
   Genes: CLOINNGCF_003149285_02700 or CLOINNGCF_003149285_12840 or CLOINNGCF_003149285_14125 or CLOINNGCF_003149285_16625 or CLOINNGCF_003149285_22155 or (CLOINNGCF_003149285_02120 and CLOINNGCF_003149285_14125)

6. Phosphoserine transaminase, EC 2.6.1.52
   3-Phosphohydroxypyruvate + L-Glutamate → 2-Oxoglutarate + O-Phospho-L-serine  (cytosol)
   Genes: CLOINNGCF_003149285_12835

7. Phosphoserine phosphatase (L-serine), EC 3.1.3.3
   H2O + O-Phospho-L-serine → Phosphate + L-Serine  (cytosol)
   Genes: CLOINNGCF_003149285_07590

8. Glycine hydroxymethyltransferase, reversible, EC 2.1.2.1
   L-Serine + 5,6,7,8-Tetrahydrofolate ⇌ Glycine + H2O + 5,10-Methylenetetrahydrofolate  (cytosol)
   Genes: CLOINNGCF_003149285_08905

9. L-serine deaminase, EC 4.3.1.15, 4.3.1.17, 4.3.1.19
   L-Serine → Ammonium + Pyruvate  (cytosol)
   Genes: CLOINNGCF_003149285_03725 or CLOINNGCF_003149285_06185 or CLOINNGCF_003149285_07035

Subsystem: Glycine and Serine Metabolism